Candidatus_Phaeomarinobacter_ectocarpi (AuReMe/HoloInteract): arsenic detoxification (yeast)
Organism: an organism or community that the file does not name
3 reactions.
The model file names no subsystems; reactions are grouped by the subsystem or pathway that their identifiers have in BiGG, VMH, KEGG or MetaCyc, so a group may be only a fragment of its pathway.

1. RXN-22315
   arsenous acid <-> arsenite + H+  (cytosol)

2. RXN-22316
   arsenite <-> arsenite2- + H+  (cytosol)

3. RXN-22317
   arsenite2- <-> arsenite3- + H+  (cytosol)